One subsystem of 1912896.5 (emmamglass/ProbioticsAndWomensHealth), a genome-scale metabolic model of Bacteroides ovatus: 12 reactions and 14 genes.
The model file names no subsystems; reactions are grouped by the subsystem or pathway that their identifiers have in BiGG, VMH, KEGG or MetaCyc, so a group may be only a fragment of its pathway.
Identifiers like agg:C1N71_08175 are KEGG genes, often of other species, which seem to stand in for this genome's matching genes.

1. 3-Hydroxy-2-methylpropanoate:NAD+ oxidoreductase, EC 1.1.1.31, 1.1.1.35
   (2R)-3-hydroxy-2-methylpropanoate + NAD ⇌ (2S)-2-methyl-3-oxopropanoate + NADH + H+  (cytosol)
   Genes: agg:C1N71_08175

2. Isovaleryl-Coa Dehydrogenase, EC 1.3.8.4, 1.3.99.10, 1.3.99.3
   Isovaleryl-CoA + FAD ⇌ Dimethylacryloyl-CoA + FADH2  (cytosol)
   Genes: laj:A0128_11770 or dml:Dmul_11600

3. Methylmalonyl-Coa Epimerase, EC 5.1.99.1
   L-methylmalonyl-CoA ⇌ D-methylmalonyl-CoA  (cytosol)
   Genes: tfr:BR63_06375 or bth:BT_1685

4. Propionyl-Coa Carboxylase, EC 6.4.1.3
   ATP + Propionyl-CoA + H2CO3 → ADP + Phosphate + H+ + D-methylmalonyl-CoA  (cytosol)
   Genes: boa:Bovatus_01494 or boa:Bovatus_01940 or bmed:GYM46_03215 or caby:Cabys_1887

5. (R)-Methylmalonyl-Coa Coa-Carbonylmutase, EC 5.4.99.2
   L-methylmalonyl-CoA ⇌ Succinyl-CoA  (cytosol)
   Genes: boa:Bovatus_02142 or boa:Bovatus_02143

6. Valine Transaminase, EC 2.6.1.42, 2.6.1.6
   L-Valine + 2-Oxoglutarate ⇌ L-Glutamate + 3-Methyl-2-oxobutanoate  (cytosol)
   Genes: boa:Bovatus_04011

7. Isoleucine Transaminase, EC 2.6.1.42
   L-Isoleucine + 2-Oxoglutarate ⇌ L-Glutamate + 3MOP  (cytosol)
   Genes: boa:Bovatus_04011

8. BRANCHED-CHAINAMINOTRANSFERLEU-RXN, EC 2.6.1.42, 2.6.1.6, 2.6.1.67
   L-Leucine + 2-Oxoglutarate ⇌ L-Glutamate + 4MOP  (cytosol)
   Genes: boa:Bovatus_04011

9. 3-methyl-2-oxobutanoate dehydrogenase, 4-Methyl-2-oxopentanoate transforming, EC 1.2.4.4
   4MOP + TPP + H+ ⇌ 3-Methyl-1-hydroxybutyl-TPP + CO2  (cytosol)
   Genes: boa:Bovatus_00157 or sta:STHERM_c19760

10. 3-methyl-2-oxobutanoate dehydrogenase, 3-Methyl-2-oxopentanoate transforming, EC 1.2.4.4
   3MOP + TPP + H+ ⇌ 2-Methyl-1-hydroxybutyl-TPP + CO2  (cytosol)
   Genes: boa:Bovatus_00157 or sta:STHERM_c19760

11. 3-methyl-2-oxobutanoate dehydrogenase, EC 1.2.4.4
   TPP + H+ + 3-Methyl-2-oxobutanoate ⇌ CO2 + 2-Methyl-1-hydroxypropyl-TPP  (cytosol)
   Genes: boa:Bovatus_00157 or sta:STHERM_c19760

12. 3-methyl-2-oxobutanoate dehydrogenase, 2-Methyl-1-hydroxypropyl-ThPP transforming, EC 1.2.4.4
   2-Methyl-1-hydroxypropyl-TPP + Lipoamide ⇌ TPP + S-(2-Methylpropionyl)-dihydrolipoamide  (cytosol)
   Genes: boa:Bovatus_00157 or sta:STHERM_c19760

Subsystem: Valine, leucine and isoleucine degradation